Pyruvate metabolism in Saccharomyces cerevisiae S288C
Subsystem of iFF708 (Sophlechim/Modelagem-in-silico-de-plataformas-microbianas-em-escala-gen-mica), a genome-scale metabolic model of Saccharomyces cerevisiae S288C. It holds 19 reactions and 17 genes.

1. Pyruvate decarboxylase isozyme 1 (PDC1), EC 4.1.1.1
   pyruvate_C3H4O3 => acetaldehyde_C2H4O + CO2_CO2  (cytosol)
   Genes: PDC1 [YLR044C]

2. Alcohol dehydrogenase 4 (ADH4), EC 1.1.1.1
   NAD(+)_C21H27N7O14P2 + ethanol_C2H6O <=> acetaldehyde_C2H4O + NADH_C21H29N7O14P2  (cytosol)
   Genes: ADH4 [YGL256W]

3. Alcohol dehydrogenase 5 (ADH5), EC 1.1.1.1
   NAD(+)_C21H27N7O14P2 + ethanol_C2H6O <=> acetaldehyde_C2H4O + NADH_C21H29N7O14P2  (cytosol)
   Genes: ADH5 [YBR145W]

4. Alcohol dehydrogenase 2 (ADH2), EC 1.1.1.1
   NAD(+)_C21H27N7O14P2 + ethanol_C2H6O <=> acetaldehyde_C2H4O + NADH_C21H29N7O14P2  (cytosol)
   Genes: ADH2 [YMR303C]

5. Alcohol dehydrogenase 1 (ADH1), EC 1.1.1.1
   NAD(+)_C21H27N7O14P2 + ethanol_C2H6O <=> acetaldehyde_C2H4O + NADH_C21H29N7O14P2  (cytosol)
   Genes: ADH1 [YOL086C]

6. S-(hydroxymethyl)glutathione dehydrogenase (SFA1_2), EC 1.1.1.284
   NAD(+)_C21H27N7O14P2 + ethanol_C2H6O <=> acetaldehyde_C2H4O + NADH_C21H29N7O14P2  (cytosol)
   Genes: SFA1 [YDL168W]

7. S-(hydroxymethyl)glutathione dehydrogenase (SFA1_1), EC 1.1.1.284
   formaldehyde_CH2O + NAD(+)_C21H27N7O14P2 + glutathione_C10H17N3O6S <=> NADH_C21H29N7O14P2 + S-formylglutathione_C11H17N3O7S  (cytosol)
   Genes: SFA1 [YDL168W]

8. S-formylglutathione hydrolase (YJL068C), EC 3.1.2.12
   S-formylglutathione_C11H17N3O7S <=> formate_CH2O2 + glutathione_C10H17N3O6S  (cytosol)
   Genes: YJL068C

9. Pyruvate decarboxylase isozyme 3 (PDC6), EC 4.1.1.1
   pyruvate_C3H4O3 => acetaldehyde_C2H4O + CO2_CO2  (cytosol)
   Genes: PDC6 [YGR087C]

10. Pyruvate decarboxylase isozyme 2 (PDC5), EC 4.1.1.1
   pyruvate_C3H4O3 => acetaldehyde_C2H4O + CO2_CO2  (cytosol)
   Genes: PDC5 [YLR134W]

11. Alcohol dehydrogenase 3, mitochondrial (ADH3), EC 1.1.1.1
   ethanol_C2H6O + NAD(+)_C21H27N7O14P2 <=> acetaldehyde_C2H4O + NADH_C21H29N7O14P2  (mitochondrion)
   Genes: ADH3 [YMR083W]

12. D-lactate dehydrogenase [cytochrome] 1, mitochondrial (DLD1), EC 1.1.2.4
   2 ferricytochrome c_C24H36N4O6S2 + (R)-lactate_C3H6O3 => 2 ferrocytochrome c_C6H12O6 + pyruvate_C3H4O3  (mitochondrion)
   Genes: DLD1 [YDL174C]

13. Cytochrome b2, mitochondrial (CYB2), EC 1.1.2.3
   2 ferricytochrome c_C24H36N4O6S2 + (S)-lactate_C3H6O3 => 2 ferrocytochrome c_C6H12O6 + pyruvate_C3H4O3  (mitochondrion)
   Genes: CYB2 [YML054C]

14. Homocitrate synthase, cytosolic isozyme (LYS20_2), EC 2.3.3.14
   2-oxoglutarate_C5H6O5 + acetyl-CoA_C23H38N7O17P3S => homocitrate_C7H10O7 + coenzyme A_C21H36N7O16P3S  (mitochondrion)
   Genes: LYS20 [YDL182W]

15. Homocitrate synthase, mitochondrial (LYS21), EC 2.3.3.14
   acetyl-CoA_C23H38N7O17P3S + 2-oxoglutarate_C5H6O5 => coenzyme A_C21H36N7O16P3S + homocitrate_C7H10O7  (cytosol)
   Genes: LYS21 [YDL131W]

16. Acetyl-coenzyme A synthetase 2 (ACS2), EC 6.2.1.1
   coenzyme A_C21H36N7O16P3S + ATP_C10H16N5O13P3 + acetate_C2H4O2 => diphosphate_H4O7P2 + acetyl-CoA_C23H38N7O17P3S + AMP_C10H14N5O7P  (cytosol)
   Genes: ACS2 [YLR153C]

17. Acetyl-CoA hydrolase (ACH1), EC 3.1.2.1
   acetyl-CoA_C23H38N7O17P3S => coenzyme A_C21H36N7O16P3S + acetate_C2H4O2  (cytosol)
   Genes: ACH1 [YBL015W]

18. Acetyl-coenzyme A synthetase 1 (ACS1), EC 6.2.1.1
   coenzyme A_C21H36N7O16P3S + ATP_C10H16N5O13P3 + acetate_C2H4O2 => diphosphate_H4O7P2 + acetyl-CoA_C23H38N7O17P3S + AMP_C10H14N5O7P  (cytosol)
   Genes: ACS1 [YAL054C]

19. Homocitrate synthase, cytosolic isozyme (LYS20_1), EC 2.3.3.14
   acetyl-CoA_C23H38N7O17P3S + 2-oxoglutarate_C5H6O5 => coenzyme A_C21H36N7O16P3S + homocitrate_C7H10O7  (cytosol)
   Genes: LYS20 [YDL182W]